Roseobacter-litoralis-strain-B14-M9 (27410/27410-2020-group-project-group11_-roseobacter): Inorganic Ion Transport and Metabolism
Organism: Roseobacter litoralis
34 reactions and 34 genes.
The model file names no subsystems; reactions are grouped by the subsystem or pathway that their identifiers have in BiGG, VMH, KEGG or MetaCyc, so a group may be only a fragment of its pathway.

- Calcium [cytosol] + Sodium [periplasm] <-> Sodium [cytosol] + Calcium [periplasm]. Calcium / sodium antiporter (1:1), encoded by WP_187431070.1.
- Cadmium [periplasm] -> Cadmium [cytosol]. Cadmium (+2) transport in via permease (no H+), no gene assigned.
- H+ [cytosol] + 2 Chloride [periplasm] -> 2 Chloride [cytosol] + H+ [periplasm]. Chloride transport out via proton antiport (2:1) (periplasm), no gene assigned.
- ATP [cytosol] + H2O [cytosol] + Co2+ [periplasm] -> ADP [cytosol] + Co2+ [cytosol] + H+ [cytosol] + Phosphate [cytosol]. Cobalt II transport via ABC system periplasm I, encoded by WP_187431696.1.
- Reduced FMN + Isethionic acid + O2 -> FMN + Glycolaldehyde + H+ + H2O + Sulfite in the cytosol. FMNH2-dependent monooxygenase (EC 1.14.14.5), encoded by WP_187429854.1.
- Reduced FMN + Methanesulfonate + O2 -> Formaldehyde + FMN + H+ + H2O + Sulfite in the cytosol. FMNH2-dependent monooxygenase (methanesulfonate) (EC 1.14.14.5), encoded by WP_187429854.1.
- Ethanesulfonate + Reduced FMN + O2 -> Acetaldehyde + FMN + H+ + H2O + Sulfite in the cytosol. FMNH2-dependent monooxygenase (ethanesulfonate), encoded by WP_187429854.1.
- Butanesulfonate + Reduced FMN + O2 -> Butanal + FMN + H+ + H2O + Sulfite in the cytosol. FMNH2-dependent monooxygenase (butanesulfonate) (EC 1.14.14.5), encoded by WP_187429854.1.
- Reduced FMN + O2 + Sulfoacetate -> FMN + Glyoxylate + H+ + H2O + Sulfite in the cytosol. FMNH2-dependent monooxygenase (sulfoacetate), encoded by WP_187429854.1.
- ATP [cytosol] + H2O [cytosol] + Fe2+ [periplasm] -> ADP [cytosol] + Fe2+ [cytosol] + H+ [cytosol] + Phosphate [cytosol]. Iron (II) transport via ABC system (periplasm), encoded by WP_187430766.1 or WP_187431845.1.
- ATP [cytosol] + H2O [cytosol] + Fe3+ [periplasm] -> ADP [cytosol] + Fe3+ [cytosol] + H+ [cytosol] + Phosphate [cytosol]. Iron (III) transport via ABC system (periplasm to cytoplasm) (EC 3.6.3.30), encoded by (WP_187429820.1 and WP_187429895.1) or (WP_187429819.1 and WP_187429820.1 and WP_187429895.1).
- ATP [cytosol] + H2O [cytosol] + Fe(III)dicitrate [periplasm] -> ADP [cytosol] + 2 Citrate [cytosol] + Fe3+ [cytosol] + H+ [cytosol] + Phosphate [cytosol]. Iron transport from ferric-dicitrate via ABC system (periplasm), encoded by WP_187429872.1.
- ATP [cytosol] + H2O [cytosol] + Fe-enterobactin [periplasm] -> ADP [cytosol] + Fe-enterobactin [cytosol] + H+ [cytosol] + Phosphate [cytosol]. Fe-enterobactin transport via ABC system (periplasm) (EC 3.6.3.34), no gene assigned.
- 2 Fe-enterobactin + Reduced FMN -> 2 Enterochelin + 2 Fe2+ + FMN + 2 H+ in the cytosol. Fe-enterobactin reduction (Fe(III)-unloading), no gene assigned.
- Enterochelin [periplasm] + H+ [periplasm] -> H+ [cytosol] + Enterochelin [extracellular space]. Enterochelin transport (secretion periplasm), encoded by WP_187431763.1.
- ATP [cytosol] + H2O [cytosol] + Magnesium [periplasm] -> ADP [cytosol] + H+ [cytosol] + Magnesium [cytosol] + Phosphate [cytosol]. Magnesium (Mg+2) ABC transporter (ubtake, periplasm) (EC 3.6.3.2), encoded by WP_187432357.1.
- ATP [cytosol] + H2O [cytosol] + Molybdate [periplasm] -> ADP [cytosol] + H+ [cytosol] + Molybdate [cytosol] + Phosphate [cytosol]. Molybdate transport via ABC system (periplasm) (EC 3.6.3.29), encoded by WP_187428627.1 or WP_187430296.1 or (WP_187428906.1 and WP_187428907.1 and WP_187428922.1).
- Nitrous oxide [periplasm] <-> Nitrous oxide [cytosol]. Nitrious oxide transport (diffusion), spontaneous (no gene).
- Sodium [cytosol] + H+ [periplasm] -> H+ [cytosol] + Sodium [periplasm]. Sodium transport out via proton antiport (cytoplasm to periplasm), encoded by WP_187429245.1 or WP_187429309.1.
- Ammonium [periplasm] <-> Ammonium [cytosol]. Ammonia reversible transport (periplasm), spontaneous (no gene).
- ATP [cytosol] + H2O [cytosol] + Nickel [periplasm] -> ADP [cytosol] + H+ [cytosol] + Nickel [cytosol] + Phosphate [cytosol]. Nickel transport via ABC system (uptake, periplasm) (EC 3.6.3.24), encoded by WP_187429541.1 or WP_187430612.1 or WP_187431696.1 or (WP_187428708.1 and WP_187429542.1) or (WP_187429541.1 and WP_187429542.1) or (WP_187428708.1 and WP_187429541.1 and WP_187429542.1).
- H+ [periplasm] + Nitrite [periplasm] <-> H+ [cytosol] + Nitrite [cytosol]. Nitrite transport in via proton symport, reversible (periplasm), encoded by WP_187429546.1.
- O2 [periplasm] <-> O2 [cytosol]. O2 transport via diffusion (periplasm), spontaneous (no gene).
- ATP [cytosol] + H2O [cytosol] + Phosphate [periplasm] -> ADP [cytosol] + H+ [cytosol] + 2 Phosphate [cytosol]. Phosphate transport via ABC system (uptake, periplasm) (EC 3.6.3.27), encoded by WP_187430729.1 or WP_187430732.1.
- ATP [cytosol] + H2O [cytosol] + Salmochelin-S4-Fe-III [periplasm] -> ADP [cytosol] + H+ [cytosol] + Phosphate [cytosol] + Salmochelin-S4-Fe-III [cytosol]. Salmochelin S4 Fe III transport via ABC system periplasm, encoded by WP_187429974.1.
- FADH2 + 2 Salmochelin-S4-Fe-III -> FAD + 2 Fe2+ + 2 H+ + 2 Salmochelin-S4 in the cytosol. Salmochelin S4 Fe III reduction Fe III unloading, no gene assigned.
- H+ [periplasm] + Salmochelin-S4 [periplasm] -> H+ [cytosol] + Salmochelin-S4 [extracellular space]. Salmochelin S4 transport secretion periplasm, no gene assigned.
- ATP [cytosol] + H2O [cytosol] + Sulfate [periplasm] -> ADP [cytosol] + H+ [cytosol] + Phosphate [cytosol] + Sulfate [cytosol]. Sulfate transport via ABC system (periplasm) (EC 3.6.3.25), encoded by WP_187428627.1 or WP_187430296.1 or (WP_187428906.1 and WP_187428907.1 and WP_187428922.1).
- ATP [cytosol] + H2O [cytosol] + Thiosulfate [periplasm] -> ADP [cytosol] + H+ [cytosol] + Phosphate [cytosol] + Thiosulfate [cytosol]. Thiosulfate transport via ABC system (periplasm) (EC 3.6.3.25), encoded by WP_187428627.1 or WP_187430296.1.
- ATP [cytosol] + H2O [cytosol] + Zinc [periplasm] -> ADP [cytosol] + H+ [cytosol] + Phosphate [cytosol] + Zinc [cytosol]. Zinc (Zn+2) transport via ABC system (periplasm) (EC 3.6.3.5), encoded by WP_187428099.1 or WP_187428795.1 or WP_187431054.1 or (WP_187428793.1 and WP_187428795.1) or (WP_187428793.1 and WP_187428795.1 and WP_187428796.1).
- H+ [periplasm] + Potassium [periplasm] -> H+ [cytosol] + Potassium [cytosol]. Potassium transport in via proton symport (periplasm), encoded by WP_187431185.1 or WP_187431867.1 or (WP_187431185.1 and WP_187431867.1).
- Potassium [cytosol] + H+ [periplasm] -> H+ [cytosol] + Potassium [periplasm]. Potassium transport out via proton antiport (periplasm), encoded by WP_187429245.1 or WP_187429637.1.
- Mn2+ [cytosol] + H+ [periplasm] -> H+ [cytosol] + Mn2+ [periplasm]. Manganese (Mn+2) transport out via proton antiport (periplasm), no gene assigned.
- ATP [cytosol] + H2O [cytosol] + Mn2+ [periplasm] -> ADP [cytosol] + H+ [cytosol] + Mn2+ [cytosol] + Phosphate [cytosol]. Manganese Mn2 transport via ABC system periplasm (EC 3.6.3.35), encoded by WP_187428099.1.